# Biosynthesis of cofactors - Klebsiella pneumoniae subsp. pneumoniae KPR0928 (part 2 of 2)
KEGG pathway kpq01240
Organism: Klebsiella pneumoniae subsp. pneumoniae KPR0928 (Prokaryotes > Bacteria > Enterobacteria > Klebsiella)
The steps and any description are KEGG's general ones. This genome's genes are matched to them by orthology.

NAD biosynthesis, aspartate => quinolinate => NAD (module M00115, complete in this genome):
3. Quinolinate => Nicotinate D-ribonucleotide. Nicotinate D-ribonucleotide + Diphosphate + CO2 <=> Quinolinate + 5-Phospho-alpha-D-ribose 1-diphosphate (R03348, EC 2.4.2.19). Catalysed by nicotinate-nucleotide pyrophosphorylase (carboxylating): KPR0928_04190.
4. Nicotinate D-ribonucleotide => Deamino-NAD+. ATP + Nicotinate D-ribonucleotide <=> Diphosphate + Deamino-NAD+ (R03005, EC 2.7.7.18). Catalysed by nicotinate-nucleotide adenylyltransferase: KPR0928_07440.
5. Deamino-NAD+ => NAD+. ATP + Deamino-NAD+ + Ammonia <=> AMP + Diphosphate + NAD+ (R00189, EC 6.3.1.5). Catalysed by NAD+ synthase: nadE (KPR0928_10710).

Pyridoxal phosphate biosynthesis, erythrose-4P => pyridoxal-P (module M00124, complete in this genome):
1. D-Erythrose 4-phosphate <=> 4-Phospho-D-erythronate. D-Erythrose 4-phosphate + NAD+ + H2O <=> 4-Phospho-D-erythronate + NADH + H+ (R01825, EC 1.2.1.72). Catalysed by D-erythrose 4-phosphate dehydrogenase: gapA (KPR0928_21535).
2. 4-Phospho-D-erythronate <=> 2-Oxo-3-hydroxy-4-phosphobutanoate. 4-Phospho-D-erythronate + NAD+ <=> 2-Oxo-3-hydroxy-4-phosphobutanoate + NADH + H+ (R04210, EC 1.1.1.290). Catalysed by erythronate-4-phosphate dehydrogenase: KPR0928_18455.
3. 2-Oxo-3-hydroxy-4-phosphobutanoate <=> O-Phospho-4-hydroxy-L-threonine. O-Phospho-4-hydroxy-L-threonine + 2-Oxoglutarate <=> 2-Oxo-3-hydroxy-4-phosphobutanoate + L-Glutamate (R05085, EC 2.6.1.52). Catalysed by phosphoserine aminotransferase: KPR0928_09000.
4. O-Phospho-4-hydroxy-L-threonine => 2-Amino-3-oxo-4-phosphonooxybutyrate. O-Phospho-4-hydroxy-L-threonine + NAD+ <=> 2-Amino-3-oxo-4-phosphonooxybutyrate + NADH + H+ (R05681, EC 1.1.1.262). Catalysed by 4-hydroxythreonine-4-phosphate dehydrogenase: pdxA (KPR0928_03875).
5. 2-Amino-3-oxo-4-phosphonooxybutyrate => 3-Amino-2-oxopropyl phosphate. 2-Amino-3-oxo-4-phosphonooxybutyrate <=> 3-Amino-2-oxopropyl phosphate + CO2 (R07406, EC 1.1.1.262). Catalysed by 4-hydroxythreonine-4-phosphate dehydrogenase: pdxA.
6. 3-Amino-2-oxopropyl phosphate => Pyridoxine phosphate. 3-Amino-2-oxopropyl phosphate + 1-Deoxy-D-xylulose 5-phosphate <=> Pyridoxine phosphate + Orthophosphate + 2 H2O (R05838, EC 2.6.99.2). Catalysed by pyridoxine 5-phosphate synthase: KPR0928_19345.
7. Pyridoxine phosphate => Pyridoxal phosphate. Pyridoxine phosphate + Oxygen <=> Hydrogen peroxide + Pyridoxal phosphate (R00278, EC 1.4.3.5). Catalysed by pyridoxamine 5'-phosphate oxidase: KPR0928_14570.

De novo pyrimidine biosynthesis, glutamine (+ PRPP) => UMP (module M00051, complete in this genome):
1. L-Glutamine => Carbamoyl phosphate. 2 ATP + L-Glutamine + HCO3- + H2O <=> 2 ADP + Orthophosphate + L-Glutamate + Carbamoyl phosphate (R00575, EC 6.3.5.5). Catalysed by carbamoyl-phosphate synthase large subunit: carB (KPR0928_03835); carbamoyl-phosphate synthase small subunit: KPR0928_03830.
2. Carbamoyl phosphate => N-Carbamoyl-L-aspartate. Carbamoyl phosphate + L-Aspartate <=> Orthophosphate + N-Carbamoyl-L-aspartate (R01397, EC 2.1.3.2). Catalysed by aspartate carbamoyltransferase catalytic subunit: KPR0928_02585; aspartate carbamoyltransferase regulatory subunit: KPR0928_02580.
3. N-Carbamoyl-L-aspartate => (S)-Dihydroorotate. (S)-Dihydroorotate + H2O <=> N-Carbamoyl-L-aspartate (R01993, EC 3.5.2.3). Catalysed by dihydroorotase: KPR0928_02490, KPR0928_09930.
4. (S)-Dihydroorotate => Orotate. (S)-Dihydroorotate + Quinone <=> Orotate + Hydroquinone (R01868, EC 1.3.5.2). Catalysed by dihydroorotate dehydrogenase: KPR0928_09175.
5. Orotate + 5-Phospho-alpha-D-ribose 1-diphosphate => Orotidine 5'-phosphate. Orotidine 5'-phosphate + Diphosphate <=> Orotate + 5-Phospho-alpha-D-ribose 1-diphosphate (R01870, EC 2.4.2.10). Catalysed by orotate phosphoribosyltransferase: pyrE (KPR0928_25120).
6. Orotidine 5'-phosphate => UMP. Orotidine 5'-phosphate <=> UMP + CO2 (R00965, EC 4.1.1.23). Catalysed by orotidine-5'-phosphate decarboxylase: KPR0928_10985.

Pyrimidine ribonucleotide biosynthesis, UMP => UDP/UTP,CDP/CTP (module M00052, complete in this genome):
1. UMP <=> UDP. ATP + UMP <=> ADP + UDP (R00158, EC 2.7.4.22). Catalysed by uridylate kinase: KPR0928_04580.
2. UDP <=> UTP. ATP + UDP <=> ADP + UTP (R00156, EC 2.7.4.6). Catalysed by nucleoside-diphosphate kinase: KPR0928_19140.
3. UTP => CTP. ATP + UTP + Ammonia <=> ADP + Orthophosphate + CTP (R00571, EC 6.3.4.2). Catalysed by CTP synthase: pyrG (KPR0928_20400). Alternatively: ATP + UTP + L-Glutamine + H2O <=> ADP + Orthophosphate + CTP + L-Glutamate (R00573, EC 6.3.4.2). Catalysed by CTP synthase: pyrG.
4. CTP <=> CDP. ATP + CDP <=> ADP + CTP (R00570, EC 2.7.4.6). Catalysed by nucleoside-diphosphate kinase: KPR0928_19140.

Pantothenate biosynthesis, valine/L-aspartate => pantothenate (module M00119, complete in this genome):
1. L-Valine <=> 3-Methyl-2-oxobutanoic acid. L-Valine + 2-Oxoglutarate <=> 3-Methyl-2-oxobutanoic acid + L-Glutamate (R01214, EC 2.6.1.42). Catalysed by branched-chain amino acid aminotransferase: KPR0928_00625.
2. 3-Methyl-2-oxobutanoic acid => 2-Dehydropantoate. 5,10-Methylenetetrahydrofolate + 3-Methyl-2-oxobutanoic acid + H2O <=> Tetrahydrofolate + 2-Dehydropantoate (R01226, EC 2.1.2.11). Catalysed by 3-methyl-2-oxobutanoate hydroxymethyltransferase: panB (KPR0928_04355).
3. 2-Dehydropantoate => (R)-Pantoate. (R)-Pantoate + NADP+ <=> 2-Dehydropantoate + NADPH + H+ (R02472, EC 1.1.1.169). Catalysed by 2-dehydropantoate 2-reductase: KPR0928_05520, KPR0928_11850.
4. New starting compound: L-Aspartate => beta-Alanine. L-Aspartate <=> beta-Alanine + CO2 (R00489, EC 4.1.1.11). Catalysed by aspartate 1-decarboxylase: KPR0928_04345.
5. (R)-Pantoate + beta-Alanine => Pantothenate. ATP + (R)-Pantoate + beta-Alanine <=> AMP + Diphosphate + Pantothenate (R02473, EC 6.3.2.1). Catalysed by pantoate--beta-alanine ligase: panC (KPR0928_04350).

Coenzyme A biosynthesis, pantothenate => CoA (module M00120, complete in this genome):
1. Pantothenate => D-4'-Phosphopantothenate. ATP + Pantothenate <=> ADP + D-4'-Phosphopantothenate (R03018, EC 2.7.1.33). Catalysed by type I pantothenate kinase: KPR0928_01050.
2. D-4'-Phosphopantothenate => (R)-4'-Phosphopantothenoyl-L-cysteine. CTP + D-4'-Phosphopantothenate + L-Cysteine <=> CMP + Diphosphate + (R)-4'-Phosphopantothenoyl-L-cysteine (R04231, EC 6.3.2.5). Catalysed by phosphopantothenoylcysteine decarboxylase / phosphopantothenate---cysteine ligase: KPR0928_25105.
3. (R)-4'-Phosphopantothenoyl-L-cysteine => Pantetheine 4'-phosphate. (R)-4'-Phosphopantothenoyl-L-cysteine <=> Pantetheine 4'-phosphate + CO2 (R03269, EC 4.1.1.36). Catalysed by phosphopantothenoylcysteine decarboxylase / phosphopantothenate---cysteine ligase: KPR0928_25105.
4. Pantetheine 4'-phosphate => Dephospho-CoA. ATP + Pantetheine 4'-phosphate <=> Diphosphate + Dephospho-CoA (R03035, EC 2.7.7.3). Catalysed by pantetheine-phosphate adenylyltransferase: coaD (KPR0928_25080).
5. Dephospho-CoA => CoA. ATP + Dephospho-CoA <=> ADP + CoA (R00130, EC 2.7.1.24). Catalysed by dephospho-CoA kinase: coaE (KPR0928_04165).

Biotin biosynthesis, pimeloyl-ACP/CoA => biotin (module M00123, complete in this genome):
1. Pimeloyl-[acyl-carrier protein] => 8-Amino-7-oxononanoate. Pimeloyl-[acyl-carrier protein] + L-Alanine <=> 8-Amino-7-oxononanoate + Acyl-carrier protein + CO2 (R10124, EC 2.3.1.47). Catalysed by 8-amino-7-oxononanoate synthase: KPR0928_08060.
2. New starting compound: Pimeloyl-CoA => 8-Amino-7-oxononanoate. Pimeloyl-CoA + L-Alanine <=> 8-Amino-7-oxononanoate + CoA + CO2 (R03210, EC 2.3.1.47). Catalysed by 8-amino-7-oxononanoate synthase: KPR0928_08060.
3. 8-Amino-7-oxononanoate => 7,8-Diaminononanoate. S-Adenosyl-L-methionine + 8-Amino-7-oxononanoate <=> S-Adenosyl-4-methylthio-2-oxobutanoate + 7,8-Diaminononanoate (R03231, EC 2.6.1.62). Catalysed by adenosylmethionine---8-amino-7-oxononanoate aminotransferase: KPR0928_08050.
4. 7,8-Diaminononanoate => Dethiobiotin. ATP + 7,8-Diaminononanoate + CO2 <=> ADP + Orthophosphate + Dethiobiotin (R03182, EC 6.3.3.3). Catalysed by dethiobiotin synthetase: bioD (KPR0928_08070), KPR0928_12410.
5. Dethiobiotin => Biotin. Dethiobiotin + Sulfur donor + 2 S-Adenosyl-L-methionine + 2 e- + 2 H+ <=> Biotin + 2 L-Methionine + 2 5'-Deoxyadenosine (R01078, EC 2.8.1.6). Catalysed by biotin synthase: KPR0928_08055.

Molybdenum cofactor biosynthesis, GTP => molybdenum cofactor (module M00880, complete in this genome):
1. GTP => (8S)-3',8-Cyclo-7,8-dihydroguanosine 5'-triphosphate. GTP + S-Adenosyl-L-methionine + Reduced acceptor <=> (8S)-3',8-Cyclo-7,8-dihydroguanosine 5'-triphosphate + 5'-Deoxyadenosine + L-Methionine + Acceptor (R09394, EC 4.1.99.22). Catalysed by GTP 3',8-cyclase: moaA (KPR0928_08115).
2. (8S)-3',8-Cyclo-7,8-dihydroguanosine 5'-triphosphate => Precursor Z. (8S)-3',8-Cyclo-7,8-dihydroguanosine 5'-triphosphate + H2O <=> Precursor Z + Diphosphate (R11372, EC 4.6.1.17). Catalysed by cyclic pyranopterin monophosphate synthase: moaC (KPR0928_08125).
3. Precursor Z => Molybdopterin. Precursor Z + 2 Thiocarboxy-[sulfur-carrier protein] <=> Molybdopterin + 2 Sulfur-carrier protein (R09395, EC 2.8.1.12). Catalysed by molybdopterin synthase catalytic subunit: moaE (KPR0928_08135).
4. Molybdopterin => Adenylated molybdopterin. ATP + Molybdopterin <=> Diphosphate + Adenylated molybdopterin (R09726, EC 2.7.7.75). Catalysed by molybdopterin adenylyltransferase: KPR0928_08120; molybdopterin adenylyltransferase: mogA (KPR0928_03670).
5. Adenylated molybdopterin => Molybdoenzyme molybdenum cofactor. Adenylated molybdopterin + Molybdate <=> Molybdoenzyme molybdenum cofactor + AMP + H2O (R09735, EC 2.10.1.1). Catalysed by molybdopterin molybdotransferase: KPR0928_08390.

Adenine ribonucleotide biosynthesis, IMP => ADP,ATP (module M00049, complete in this genome):
1. IMP => N6-(1,2-Dicarboxyethyl)-AMP. GTP + IMP + L-Aspartate <=> GDP + Orthophosphate + N6-(1,2-Dicarboxyethyl)-AMP (R01135, EC 6.3.4.4). Catalysed by adenylosuccinate synthase: KPR0928_02190.
2. N6-(1,2-Dicarboxyethyl)-AMP => AMP. N6-(1,2-Dicarboxyethyl)-AMP <=> Fumarate + AMP (R01083, EC 4.3.2.2). Catalysed by adenylosuccinate lyase: KPR0928_10215.
3. AMP => ADP. ATP + AMP <=> 2 ADP (R00127, EC 2.7.4.3). Catalysed by adenylate kinase: adk (KPR0928_05920).
4. ADP => ATP. ATP + NDP <=> ADP + Nucleoside triphosphate (R00331, EC 2.7.4.6). Catalysed by nucleoside-diphosphate kinase: KPR0928_19140.

Lipoic acid biosynthesis, plants and bacteria, octanoyl-ACP => dihydrolipoyl-E2/H (module M00881, complete in this genome):
1. Octanoyl-[acp] => [Lipoyl-carrier protein E2]-N6-octanoyl-L-lysine. Octanoyl-[acp] + Lipoyl-carrier protein E2 <=> [Lipoyl-carrier protein E2]-N6-octanoyl-L-lysine + Acyl-carrier protein (R12427, EC 2.3.1.181). Catalysed by lipoyl(octanoyl) transferase: KPR0928_07395.
2. [Lipoyl-carrier protein E2]-N6-octanoyl-L-lysine => Enzyme N6-(dihydrolipoyl)lysine. [Lipoyl-carrier protein E2]-N6-octanoyl-L-lysine + [Fe-S] cluster scaffold protein carrying a [4Fe-4S]2+ cluster + 2 S-Adenosyl-L-methionine + 2 Reduced [2Fe-2S] ferredoxin + 8 H+ <=> Enzyme N6-(dihydrolipoyl)lysine + [Fe-S] cluster scaffold protein + 2 Hydrogen sulfide + 4 Fe2+ + 2 L-Methionine + 2 5'-Deoxyadenosine + 2 Oxidized [2Fe-2S] ferredoxin (R12423, EC 2.8.1.8). Catalysed by lipoyl synthase: KPR0928_07385.
3. From the substrate of step 1: Octanoyl-[acp] => [Glycine cleavage system H]-N6-octanoyl-L-lysine. Octanoyl-[acp] + Glycine cleavage system H <=> [Glycine cleavage system H]-N6-octanoyl-L-lysine + Acyl-carrier protein (R12428, EC 2.3.1.181). Catalysed by lipoyl(octanoyl) transferase: KPR0928_07395.
4. [Glycine cleavage system H]-N6-octanoyl-L-lysine => Dihydrolipoylprotein. [Glycine cleavage system H]-N6-octanoyl-L-lysine + [Fe-S] cluster scaffold protein carrying a [4Fe-4S]2+ cluster + 2 S-Adenosyl-L-methionine + 2 Reduced [2Fe-2S] ferredoxin + 8 H+ <=> Dihydrolipoylprotein + [Fe-S] cluster scaffold protein + 2 Hydrogen sulfide + 4 Fe2+ + 2 L-Methionine + 2 5'-Deoxyadenosine + 2 Oxidized [2Fe-2S] ferredoxin (R12424, EC 2.8.1.8). Catalysed by lipoyl synthase: KPR0928_07385.

Glutathione biosynthesis, glutamate => glutathione (module M00118, complete in this genome):
1. L-Glutamate => gamma-L-Glutamyl-L-cysteine. ATP + L-Glutamate + L-Cysteine <=> ADP + Orthophosphate + gamma-L-Glutamyl-L-cysteine (R00894, EC 6.3.2.2). Catalysed by glutamate---cysteine ligase: KPR0928_19870.
2. gamma-L-Glutamyl-L-cysteine => Glutathione. ATP + gamma-L-Glutamyl-L-cysteine + Glycine <=> ADP + Orthophosphate + Glutathione (R00497, EC 6.3.2.3). Catalysed by glutathione synthase: KPR0928_21670.

Cobalamin biosynthesis, anaerobic, uroporphyrinogen III => sirohydrochlorin => cobyrinate a,c-diamide (module M00924, partly present):
1. Uroporphyrinogen III => Precorrin 2. Reaction R03194 (KPR0928_20355, cysG, KPR0928_00800), as in step 6 of module M00846.
2. Precorrin 2 => Sirohydrochlorin. Reaction R03947 (KPR0928_20355, cysG), as in step 7 of module M00846.
3. Sirohydrochlorin => Cobalt-sirohydrochlorin. Sirohydrochlorin + Cobalt ion <=> Cobalt-sirohydrochlorin + 2 H+ (R05807, EC 4.99.1.3). Catalysed by sirohydrochlorin cobaltochelatase: KPR0928_20670.
4. Cobalt-sirohydrochlorin => Cobalt-factor III. Cobalt-sirohydrochlorin + S-Adenosyl-L-methionine <=> Cobalt-factor III + S-Adenosyl-L-homocysteine (R05808, EC 2.1.1.151). Catalysed by precorrin-2/cobalt-factor-2 C20-methyltransferase: KPR0928_20665.
5. Cobalt-factor III => Cobalt-precorrin 4. S-Adenosyl-L-methionine + Cobalt-factor III + Reduced acceptor <=> S-Adenosyl-L-homocysteine + Cobalt-precorrin 4 + Acceptor (R11580, EC 2.1.1.272). Catalysed by precorrin-3B C17-methyltransferase / cobalt-factor III methyltransferase: cbiH (KPR0928_20680).
6. Cobalt-precorrin 4 => Cobalt-precorrin 5A. Cobalt-precorrin 4 + S-Adenosyl-L-methionine <=> Cobalt-precorrin 5A + S-Adenosyl-L-homocysteine (R05810, EC 2.1.1.271). Catalysed by precorrin-4/cobalt-precorrin-4 C11-methyltransferase: cbiF (KPR0928_20690).
7. Cobalt-precorrin 5A => Cobalt-precorrin 5B. Cobalt-precorrin 5A + H2O <=> Cobalt-precorrin 5B + Acetaldehyde (R07772, EC 3.7.1.12). Catalysed by cobalt-precorrin 5A hydrolase: KPR0928_20685.
8. Cobalt-precorrin 5B => Cobalt-precorrin 6. Cobalt-precorrin 5B + S-Adenosyl-L-methionine <=> Cobalt-precorrin 6 + S-Adenosyl-L-homocysteine (R07773, EC 2.1.1.195). Catalysed by cobalt-precorrin-5B (C1)-methyltransferase: cbiD (KPR0928_20705).
9. Cobalt-precorrin 6 => Cobalt-dihydro-precorrin 6. Cobalt-precorrin 6 + NADH + H+ <=> Cobalt-dihydro-precorrin 6 + NAD+ (R05812, EC 1.3.1.106). Catalysed by precorrin-6A/cobalt-precorrin-6A reductase: KPR0928_20675.
10. Cobalt-dihydro-precorrin 6 => Cobalt-precorrin 7. Cobalt-dihydro-precorrin 6 + S-Adenosyl-L-methionine <=> Cobalt-precorrin 7 + S-Adenosyl-L-homocysteine + CO2 (R07774, EC 2.1.1.196). Catalysed by cobalt-precorrin-6B (C15)-methyltransferase: KPR0928_20695.
11. Cobalt-precorrin 7 => Cobalt-precorrin 8. Cobalt-precorrin 7 + S-Adenosyl-L-methionine <=> Cobalt-precorrin 8 + S-Adenosyl-L-homocysteine (R07775, EC 2.1.1.289). Catalysed by cobalt-precorrin-7 (C5)-methyltransferase: KPR0928_20700.
12. Cobalt-precorrin 8 <=> Cobyrinate (R05814, EC 5.4.99.60). Catalysed by precorrin-8X/cobalt-precorrin-8 methylmutase: cbiC (KPR0928_20710).
13. Cobyrinate => Cob(II)yrinate a,c diamide. Cobyrinate + 2 L-Glutamine + 2 ATP + 2 H2O <=> Cob(II)yrinate a,c diamide + 2 L-Glutamate + 2 ADP + 2 Orthophosphate (R05815, EC 6.3.5.11). Catalysed by cobyrinic acid a,c-diamide synthase: KPR0928_20720.

Cobalamin biosynthesis, aerobic, uroporphyrinogen III => precorrin 2 => cobyrinate a,c-diamide (module M00925, partly present):
1. Uroporphyrinogen III => Precorrin 2. Reaction R03194 (KPR0928_20355, cysG, KPR0928_00800), as in step 6 of module M00846.
2. Precorrin 2 => Precorrin 3A. S-Adenosyl-L-methionine + Precorrin 2 <=> S-Adenosyl-L-homocysteine + Precorrin 3A + H+ (R03948, EC 2.1.1.130). Catalysed by precorrin-2/cobalt-factor-2 C20-methyltransferase: KPR0928_20665.
3. Precorrin 3A => Precorrin 3B. Reaction R05217. No gene is listed for this step.
4. Precorrin 3B => Precorrin 4. S-Adenosyl-L-methionine + Precorrin 3B <=> S-Adenosyl-L-homocysteine + Precorrin 4 (R05180, EC 2.1.1.131). Catalysed by precorrin-3B C17-methyltransferase / cobalt-factor III methyltransferase: cbiH.
5. Precorrin 4 => Precorrin 5. S-Adenosyl-L-methionine + Precorrin 4 <=> S-Adenosyl-L-homocysteine + Precorrin 5 (R05181, EC 2.1.1.133). Catalysed by precorrin-4/cobalt-precorrin-4 C11-methyltransferase: cbiF.
6. Precorrin 5 => Precorrin 6X. Reaction R05219. No gene is listed for this step.
7. Precorrin 6X => Precorrin 6Y. Precorrin 6Y + NADP+ <=> Precorrin 6X + NADPH + H+ (R05150, EC 1.3.1.54). Catalysed by precorrin-6A/cobalt-precorrin-6A reductase: KPR0928_20675.
8. Precorrin 6Y => Precorrin 8X. Reaction R05149. No gene is listed for this step.
9. Precorrin 8X <=> Hydrogenobyrinate (R05177, EC 5.4.99.61). Catalysed by precorrin-8X/cobalt-precorrin-8 methylmutase: cbiC.
10. Hydrogenobyrinate => Hydrogenobyrinate a,c diamide. Hydrogenobyrinate + 2 L-Glutamine + 2 ATP + 2 H2O <=> Hydrogenobyrinate a,c diamide + 2 Orthophosphate + 2 L-Glutamate + 2 ADP (R05224, EC 6.3.5.9). Catalysed by cobyrinic acid a,c-diamide synthase: KPR0928_20720.
11. Hydrogenobyrinate a,c diamide => Cob(II)yrinate a,c diamide. Reaction R05227. No gene is listed for this step.

C1-unit interconversion, prokaryotes (module M00140, partly present):
1. Tetrahydrofolate => 5,10-Methylenetetrahydrofolate. 5,10-Methylenetetrahydrofolate + Glycine + H2O <=> Tetrahydrofolate + L-Serine (R00945, EC 2.1.2.1). Catalysed by glycine hydroxymethyltransferase: KPR0928_19275.
2. 5,10-Methylenetetrahydrofolate <=> 5,10-Methenyltetrahydrofolate. 5,10-Methylenetetrahydrofolate + NADP+ <=> 5,10-Methenyltetrahydrofolate + NADPH (R01220, EC 1.5.1.5). Catalysed by methylenetetrahydrofolate dehydrogenase (NADP+) / methenyltetrahydrofolate cyclohydrolase: KPR0928_06065.
3. 5,10-Methenyltetrahydrofolate <=> 10-Formyltetrahydrofolate. 5,10-Methenyltetrahydrofolate + H2O <=> 10-Formyltetrahydrofolate + H+ (R01655, EC 3.5.4.9). Catalysed by methylenetetrahydrofolate dehydrogenase (NADP+) / methenyltetrahydrofolate cyclohydrolase: KPR0928_06065.
4. 10-Formyltetrahydrofolate => Tetrahydrofolate. Reaction R00943. No gene is listed for this step.

Further reactions:
- Coproporphyrin III => Fe-coproporphyrin III. Fe-coproporphyrin III + 2 H+ <=> Coproporphyrin III + Fe2+ (R11329, EC 4.99.1.9). Catalysed by protoporphyrin/coproporphyrin ferrochelatase: KPR0928_05925.
- D-Fructose 6-phosphate => D-Mannose 6-phosphate. D-Mannose 6-phosphate <=> D-Fructose 6-phosphate (R00772, EC 5.3.1.8). Catalysed by mannose-6-phosphate isomerase: KPR0928_12105.
- D-Glucose 1-phosphate => UDP-glucose. UTP + D-Glucose 1-phosphate <=> Diphosphate + UDP-glucose (R00289, EC 2.7.7.9). Catalysed by UTP--glucose-1-phosphate uridylyltransferase: KPR0928_15720, KPR0928_17485.
- UDP-glucose => UDP-glucuronate. UDP-glucose + H2O + 2 NAD+ <=> UDP-glucuronate + 2 NADH + 2 H+ (R00286, EC 1.1.1.22). Catalysed by UDPglucose 6-dehydrogenase: KPR0928_17395.
- Thiamin monophosphate => Thiamine. Thiamin monophosphate + H2O <=> Thiamine + Orthophosphate (R02135, EC 3.1.3.1). Catalysed by alkaline phosphatase: KPR0928_05255.
- 8-Amino-7-(carboxyamino)nonanoate => Dethiobiotin. 8-Amino-7-(carboxyamino)nonanoate + ATP <=> Dethiobiotin + ADP + Orthophosphate (R12934, EC 6.3.3.3). Catalysed by dethiobiotin synthetase: bioD, KPR0928_12410.
- Chorismate => 4-Amino-4-deoxychorismate. Chorismate + L-Glutamine <=> 4-Amino-4-deoxychorismate + L-Glutamate (R01716, EC 2.6.1.85). Catalysed by para-aminobenzoate synthetase component II: KPR0928_23900; para-aminobenzoate synthetase component I: pabB (KPR0928_16380).
- 4-Amino-4-deoxychorismate => 4-Aminobenzoate. 4-Amino-4-deoxychorismate <=> 4-Aminobenzoate + Pyruvate (R05553, EC 4.1.3.38). Catalysed by 4-amino-4-deoxychorismate lyase: KPR0928_10030.
- Phylloquinone => Phylloquinol. Phylloquinone + NADH + H+ <=> Phylloquinol + NAD+ (R03816, EC 1.6.5.2). Catalysed by NAD(P)H dehydrogenase (quinone): KPR0928_03090; NAD(P)H dehydrogenase (quinone): KPR0928_09705; NAD(P)H dehydrogenase (quinone): KPR0928_02335.
- Heme => Heme O. Heme + H2O + trans,trans-Farnesyl diphosphate <=> Heme O + Diphosphate (R07411, EC 2.5.1.141). Catalysed by heme o synthase: KPR0928_05580.
- GTP => 7,8-Dihydroneopterin 3'-triphosphate. GTP + H2O <=> 7,8-Dihydroneopterin 3'-triphosphate + Formate (R00424, EC 3.5.4.16). Catalysed by GTP cyclohydrolase IA: folE.
- 7,8-Dihydroneopterin 3'-triphosphate => 6-Pyruvoyltetrahydropterin. 7,8-Dihydroneopterin 3'-triphosphate <=> 6-Pyruvoyltetrahydropterin + Triphosphate (R04286, EC 4.2.3.12). Catalysed by 6-pyruvoyltetrahydropterin/6-carboxytetrahydropterin synthase: KPR0928_20380.
- 4-Methyl-5-(2-phosphooxyethyl)thiazole + 4-Amino-5-hydroxymethyl-2-methylpyrimidine diphosphate => Thiamin monophosphate. 4-Amino-5-hydroxymethyl-2-methylpyrimidine diphosphate + 4-Methyl-5-(2-phosphooxyethyl)thiazole <=> Diphosphate + Thiamin monophosphate (R03223, EC 2.5.1.3). Catalysed by thiamine-phosphate pyrophosphorylase: KPR0928_01160.
- Menaquinone => Menaquinol. Menaquinone + H+ + NADH <=> Menaquinol + NAD+ (R02964, EC 1.6.5.2). Catalysed by NAD(P)H dehydrogenase (quinone): KPR0928_03090; NAD(P)H dehydrogenase (quinone): KPR0928_09705; NAD(P)H dehydrogenase (quinone): KPR0928_02335.
- NAD+ => NADP+. ATP + NAD+ <=> ADP + NADP+ (R00104, EC 2.7.1.23). Catalysed by NAD+ kinase: ppnK (KPR0928_19585).
- Dihydrofolate <=> Folate. Dihydrofolate + NAD+ <=> Folate + NADH + H+ (R02235, EC 1.5.1.3). Catalysed by dihydrofolate reductase: folA.
- Folate => Tetrahydrofolate. Tetrahydrofolate + 2 NAD+ <=> Folate + 2 NADH + 2 H+ (R00937, EC 1.5.1.3). Catalysed by dihydrofolate reductase: folA.
- Tetrahydrofolate <=> THF-L-glutamate. ATP + Tetrahydrofolate + L-Glutamate <=> ADP + Orthophosphate + THF-L-glutamate (R00942, EC 6.3.2.17). Catalysed by dihydrofolate synthase / folylpolyglutamate synthase: KPR0928_18430.
- Folate => Tetrahydrofolate. Tetrahydrofolate + 2 NADP+ <=> Folate + 2 NADPH + 2 H+ (R00940, EC 1.5.1.3). Catalysed by dihydrofolate reductase: folA.
- Dihydrofolate <=> Folate. Dihydrofolate + NADP+ <=> Folate + NADPH + H+ (R02236, EC 1.5.1.3). Catalysed by dihydrofolate reductase: folA.
- UDP-glucuronate <=> UDP-D-galacturonate (R01385, EC 5.1.3.6). Catalysed by UDP-glucuronate 4-epimerase: KPR0928_17390.
- Thiamine => 5-(2-Hydroxyethyl)-4-methylthiazole + 4-Amino-5-hydroxymethyl-2-methylpyrimidine. Thiamine + H2O <=> 4-Amino-5-hydroxymethyl-2-methylpyrimidine + 5-(2-Hydroxyethyl)-4-methylthiazole + H+ (R02133, EC 3.5.99.2). Catalysed by thiaminase (transcriptional activator TenA): KPR0928_13290, KPR0928_13705.
- 4-Amino-5-hydroxymethyl-2-methylpyrimidine => 4-Amino-2-methyl-5-(phosphooxymethyl)pyrimidine. ATP + 4-Amino-5-hydroxymethyl-2-methylpyrimidine <=> ADP + 4-Amino-2-methyl-5-(phosphooxymethyl)pyrimidine (R03471, EC 2.7.1.49). Catalysed by hydroxymethylpyrimidine/phosphomethylpyrimidine kinase: KPR0928_17660.
- 5-(2-Hydroxyethyl)-4-methylthiazole => 4-Methyl-5-(2-phosphooxyethyl)thiazole. ATP + 5-(2-Hydroxyethyl)-4-methylthiazole <=> ADP + 4-Methyl-5-(2-phosphooxyethyl)thiazole (R04448, EC 2.7.1.50). Catalysed by hydroxyethylthiazole kinase: KPR0928_17665.
- Enzyme N6-(dihydrolipoyl)lysine <=> Enzyme N6-(lipoyl)lysine. Enzyme N6-(dihydrolipoyl)lysine + NAD+ <=> Enzyme N6-(lipoyl)lysine + NADH + H+ (R07618, EC 1.8.1.4). Catalysed by dihydrolipoyl dehydrogenase: KPR0928_04235.
- Pyridoxal <=> Pyridoxal phosphate. ATP + Pyridoxal <=> ADP + Pyridoxal phosphate (R00174, EC 2.7.1.35). Catalysed by pyridoxine kinase: KPR0928_14560, pdxK (KPR0928_18740).
- L-Methionine => S-Adenosyl-L-methionine. Orthophosphate + Diphosphate + S-Adenosyl-L-methionine <=> ATP + L-Methionine + H2O (R00177, EC 2.5.1.6). Catalysed by S-adenosylmethionine synthetase: KPR0928_21645.
- Nicotinamide => Nicotinate. Nicotinamide + H2O <=> Nicotinate + Ammonia (R01268, EC 3.5.1.19). Catalysed by nicotinamidase/pyrazinamidase: KPR0928_10570.
- Nicotinate => Nicotinate D-ribonucleotide. Nicotinate D-ribonucleotide + Diphosphate + ADP + Orthophosphate <=> Nicotinate + 5-Phospho-alpha-D-ribose 1-diphosphate + ATP + H2O + H+ (R01724, EC 6.3.4.21). Catalysed by nicotinate phosphoribosyltransferase: KPR0928_09140.
- Cob(I)alamin => Cobamide coenzyme. ATP + Cob(I)alamin <=> Triphosphate + Cobamide coenzyme (R01492, EC 2.5.1.154, 2.5.1.17). Catalysed by cob(I)alamin adenosyltransferase: KPR0928_22545; ethanolamine utilization cobalamin adenosyltransferase: KPR0928_18875; cob(I)alamin adenosyltransferase: KPR0928_10915.
- Pyridoxine <=> Pyridoxine phosphate. ATP + Pyridoxine <=> ADP + Pyridoxine phosphate (R01909, EC 2.7.1.35). Catalysed by pyridoxine kinase: KPR0928_14560, pdxK.
- L-Cysteine => [Enzyme]-S-sulfanylcysteine. [Enzyme]-cysteine + L-Cysteine <=> [Enzyme]-S-sulfanylcysteine + L-Alanine (R07460, EC 2.8.1.7). Catalysed by cysteine desulfurase: KPR0928_19205.
- Octanoic acid => [Lipoyl-carrier protein E2]-N6-octanoyl-L-lysine. ATP + Octanoic acid + Lipoyl-carrier protein E2 <=> [Lipoyl-carrier protein E2]-N6-octanoyl-L-lysine + AMP + Diphosphate (R12429, EC 6.3.1.20). Catalysed by lipoate---protein ligase: lplA (KPR0928_03550).
- 7,8-Dihydrobiopterin => Tetrahydrobiopterin. Tetrahydrobiopterin + NADP+ <=> 7,8-Dihydrobiopterin + NADPH + H+ (R11765, EC 1.5.1.3). Catalysed by dihydrofolate reductase: folA.
- THF-polyglutamate <=> THF-polyglutamate. ATP + THF-polyglutamate(n) + L-Glutamate <=> ADP + Orthophosphate + THF-polyglutamate(n+1) (R04241, EC 6.3.2.17). Catalysed by dihydrofolate synthase / folylpolyglutamate synthase: KPR0928_18430.

Other genes on the map:
- KPR0928_22930: hypothetical protein [K24843]

Modules complete in this genome:
- Riboflavin biosynthesis, plants and bacteria, GTP => riboflavin/FMN/FAD (M00125)
- Tetrahydrofolate biosynthesis, GTP => THF (M00126)
- Thiamine biosynthesis, prokaryotes, AIR (+ DXP/tyrosine) => TMP/TPP (M00127)
- Adenine ribonucleotide biosynthesis, IMP => ADP,ATP (M00049)
- De novo pyrimidine biosynthesis, glutamine (+ PRPP) => UMP (M00051)
- Pyrimidine ribonucleotide biosynthesis, UMP => UDP/UTP,CDP/CTP (M00052)
- NAD biosynthesis, aspartate => quinolinate => NAD (M00115)
- Menaquinone biosynthesis, chorismate (+ polyprenyl-PP) => menaquinol (M00116)
- Ubiquinone biosynthesis, prokaryotes, chorismate (+ polyprenyl-PP) => ubiquinol (M00117)
- Glutathione biosynthesis, glutamate => glutathione (M00118)
- Pantothenate biosynthesis, valine/L-aspartate => pantothenate (M00119)
- Coenzyme A biosynthesis, pantothenate => CoA (M00120)
- Heme biosynthesis, plants and bacteria, glutamate => heme (M00121)
- Cobalamin biosynthesis, cobyrinate a,c-diamide => cobalamin (M00122)
- Biotin biosynthesis, pimeloyl-ACP/CoA => biotin (M00123)
- Pyridoxal phosphate biosynthesis, erythrose-4P => pyridoxal-P (M00124)
- Pimeloyl-ACP biosynthesis, BioC-BioH pathway, malonyl-ACP => pimeloyl-ACP (M00572)
- Siroheme biosynthesis, glutamyl-tRNA => siroheme (M00846)
- Lipoic acid biosynthesis, plants and bacteria, octanoyl-ACP => dihydrolipoyl-E2/H (M00881)
- Molybdenum cofactor biosynthesis, GTP => molybdenum cofactor (M00880)
- Ubiquinone biosynthesis, O2-independent, prokaryotes, chorismate (+ polyprenyl-PP) => ubiquinol (M00989)
